Vitamins and Cofactor Biosynthesis in Desulfovibrio piger ATCC 29098
Subsystem of Desulfovibrio piger ATCC 29098 (cgj-tang/MAMBO_MCMC_run), a genome-scale metabolic model of Desulfovibrio piger ATCC 29098. It holds 9 reactions and 12 genes.
The model file names no subsystems; reactions are grouped by the subsystem or pathway that their identifiers have in BiGG, VMH, KEGG or MetaCyc, so a group may be only a fragment of its pathway.

1. adenosylcobinamide-phosphate synthase (ADCPS1), EC 6.3.1.10
   adenosyl-cobyric acid + 1-Aminopropan-2-ol + ATP → Adenosyl cobinamide + ADP + H+ + phosphate  (cytosol)
   Genes: 0000000.0.peg.2301 [g32]

2. adenosylcobinamide-phosphate synthase (ADCPS2), EC 6.3.1.10
   adenosyl-cobyric acid + D-1-Aminopropan-2-ol O-phosphate + ATP → Adenosyl cobinamide phosphate + ADP + H+ + phosphate  (cytosol)
   Genes: 0000000.0.peg.2301 [g32]

3. precorrin-4 C11-methyltransferase (CPC4MT), EC 2.1.1.133
   S-Adenosyl-L-methionine + cobalt-precorrin 4 → S-Adenosyl-L-homocysteine + cobalt-precorrin 5 + H+  (cytosol)
   Genes: 0000000.0.peg.162 [g132] or 0000000.0.peg.1819 [g133]

4. precorrin-5 C1-methyltransferase (CPC5MT), EC 2.1.1.-
   S-Adenosyl-L-methionine + cobalt-precorrin 5 + H2O → acetaldehyde + S-Adenosyl-L-homocysteine + cobalt-precorrin 6 + H+  (cytosol)
   Genes: 0000000.0.peg.163 [g134]

5. precorrin-6Y C5,15-methyltransferase (decarboxylating) (CPC6MT), EC 2.1.1.132
   2 S-Adenosyl-L-methionine + cobalt-dihydro-precorrin 6 → 2 S-Adenosyl-L-homocysteine + CO2 + cobalt-precorrin 8 + H+  (cytosol)
   Genes: 0000000.0.peg.1820 [g135]

6. precorrin-8X methylmutase (CPC8MM), EC 5.4.1.2
   cobalt-precorrin 8 ⇌ Cobyrinate  (cytosol)
   Genes: 0000000.0.peg.164 [g137]

7. Cob(II)yrinate a,c-diamide synthase (glutamine-hydrolysing) (CYRDAS), EC 6.3.1.-
   2 ATP + Cobyrinate + 2 L-glutamine + H2O → 2 ADP + Cob(II)yrinate a,c diamide + 2 L-glutamate(1-) + H+ + Diphosphate  (cytosol)
   Genes: 0000000.0.peg.1539 [g142] or 0000000.0.peg.161 [g143]

8. cob(II)yrinic acid a,c-diamide reductase (CYRDAR), EC 1.16.8.1
   2 Cob(II)yrinate a,c diamide + NADH → 2 Cob(I)yrinate a,c diamide + H+ + NAD+  (cytosol)
   Genes: 411464.8.peg.1539 [g140] or 411464.8.peg.161 [g141]

9. sirohydrochlorin cobaltochelatase (SHCHCC), EC 4.99.1.3
   Co2+ + dihydrosirohydrochlorin → cobalt-precorrin 2 + 3 H+  (cytosol)
   Genes: 411464.8.peg.1938 [g453] or 411464.8.peg.2114 [g454]